O-Antigen nucleotide sugar biosynthesis in Toxoplasma gondii ME49
Subsystem of model_Tgondii_sampler (BioSystemsUM/merlinv4_paper), a genome-scale metabolic model of Toxoplasma gondii ME49. It holds 8 reactions and 7 genes.

1. UTP + D-Glucose 1-phosphate <=> Diphosphate + UDP-glucose (R00289__in), EC 2.7.7.64, 2.7.7.9
   D-Glucose 1-phosphate + UTP <-> Diphosphate + UDP-glucose  (inside)
   Genes: TGME49_218200

2. UDP-glucose <=> UDP-alpha-D-galactose (R00291__in), EC 5.1.3.2
   UDP-glucose <-> UDP-alpha-D-galactose  (inside)
   Genes: TGME49_225880

3. UTP + N-Acetyl-alpha-D-glucosamine 1-phosphate <=> Diphosphate + UDP-N-acetyl-alpha-D-glucosamine (R00416__in), EC 2.7.7.23
   UTP + N-Acetyl-alpha-D-glucosamine 1-phosphate <-> Diphosphate + UDP-N-acetyl-alpha-D-glucosamine  (inside)
   Genes: TGME49_264780

4. UDP-N-acetyl-alpha-D-glucosamine <=> UDP-N-acetyl-D-galactosamine (R00418__in), EC 5.1.3.2, 5.1.3.7
   UDP-N-acetyl-alpha-D-glucosamine <-> UDP-N-acetyl-D-galactosamine  (inside)
   Genes: TGME49_225880

5. GDP-L-fucose + NADP+ <=> GDP-4-dehydro-6-deoxy-D-mannose + NADPH + H+ (R05692__in), EC 1.1.1.271
   GDP-L-fucose + NADP+ <-> H+ + NADPH + GDP-4-dehydro-6-deoxy-D-mannose  (inside)
   Genes: TGME49_286220

6. GDP-mannose <=> GDP-4-dehydro-6-deoxy-D-mannose + H2O (R00888__in), EC 4.2.1.47
   GDP-mannose <-> H2O + GDP-4-dehydro-6-deoxy-D-mannose  (inside)
   Genes: TGME49_238940

7. D-Mannose 6-phosphate <=> D-Mannose 1-phosphate (R01818__in), EC 5.4.2.8
   D-Mannose 6-phosphate <-> D-Mannose 1-phosphate  (inside)
   Genes: TGME49_239710

8. GTP + D-Mannose 1-phosphate <=> Diphosphate + GDP-mannose (R00885__in), EC 2.7.7.13
   GTP + D-Mannose 1-phosphate <-> Diphosphate + GDP-mannose  (inside)
   Genes: TGME49_257960